One subsystem of Path2Models BMID000000141918, a genome-scale metabolic model of Corynebacterium jeikeium (strain K411): 11 reactions and 12 genes.
The model assigns no subsystems; reactions are grouped by the KEGG pathway of their KEGG reaction, so a group may be only a fragment of its pathway. Arrows are two-way because the pipeline did not curate directions.

- H(+) + ATP + flavin mononucleotide <=> diphosphate(3-) + FAD in the intracellular. ATP:FMN adenylyltransferase (EC 2.7.7.2), encoded by jk1136 or MetaCyc_GJ8V_1178_MONOMER.
- 3 H2O + GTP <=> 2 H(+) + diphosphate(3-) + formate + 2,5-diamino-4-hydroxy-6-(5-phosphonatoribosylamino)pyrimidine(3-) in the intracellular. GTP 7,8-8,9-dihydrolase (diphosphate-forming) (EC 3.5.4.25), encoded by jk1008 or MetaCyc_GJ8V_1043_MONOMER.
- H(+) + H2O + 2,5-diamino-4-hydroxy-6-(5-phosphonatoribosylamino)pyrimidine(3-) <=> NH4(+) + 5-amino-6-(5-phospho-D-ribosylamino)uracil in the intracellular. 2,5-Diamino-6-hydroxy-4-(5-phosphoribosylamino)-pyrimidine 2-aminohydrolase (EC 3.5.4.26), encoded by jk1010 or MetaCyc_GJ8V_1045_MONOMER.
- H(+) + 5-amino-6-(5-phospho-D-ribosylamino)uracil + NADPH <=> 5-amino-6-(5-phospho-D-ribitylamino)uracil + NADP(+) in the intracellular. 5-amino-6-(5-phosphoribitylamino)uracil:NADP+ 1'-oxidoreductase (EC 1.1.1.193), encoded by jk1010 or MetaCyc_GJ8V_1045_MONOMER.
- 5-amino-6-(D-ribitylamino)uracil + phosphate <=> 5-amino-6-(5-phospho-D-ribitylamino)uracil + H2O in the intracellular. R07280 (EC 3.1.3.-), no gene assigned.
- H(+) + 1-deoxy-L-glycero-tetrulose 4-phosphate + formate <=> D-ribulose 5-phosphate(2-) in the intracellular. D-ribulose 5-phosphate formate-lyase (L-3,4-dihydroxybutan-2-one 4-phosphate-forming) (EC 4.1.99.12), encoded by jk1008 or MetaCyc_GJ8V_2001_MONOMER.
- H2O + flavin mononucleotide <=> riboflavin + phosphate in the intracellular. riboflavin-5-phosphate phosphohydrolase (acid optimum) (EC 3.1.3.-, 3.1.3.2), encoded by jk0010.
- H(+) + flavin mononucleotide + ADP <=> riboflavin + ATP in the intracellular. ATP:riboflavin 5'-phosphotransferase (EC 2.7.1.26), encoded by jk1136 or MetaCyc_GJ8V_1178_MONOMER.
- H(+) + riboflavin + 5-amino-6-(D-ribitylamino)uracil <=> H(+) + 2 6,7-dimethyl-8-(1-D-ribityl)lumazine in the intracellular. 6,7-Dimethyl-8-(1-D-ribityl)lumazine:6,7-dimethyl-8-(1-D-ribityl)lumazine 2,3-butanediyltransferase (EC 2.5.1.9), encoded by jk1009 or MetaCyc_GJ8V_1042_MONOMER or MetaCyc_GJ8V_1044_MONOMER.
- H(+) + 6,7-dimethyl-8-(1-D-ribityl)lumazine + 2 H2O + phosphate <=> H(+) + 1-deoxy-L-glycero-tetrulose 4-phosphate + 5-amino-6-(D-ribitylamino)uracil in the intracellular. 5-amino-6-(D-ribitylamino)uracil butanedionetransferase (EC 2.5.1.78, 2.5.1.9), encoded by jk1007 or MetaCyc_GJ8V_1042_MONOMER.
- H(+) + CDP + flavin mononucleotide <=> riboflavin + CTP(3-) in the intracellular. CTP:riboflavin 5'-phosphotransferase (EC 2.7.1.161), encoded by jk1136.

Genes: jk1008, MetaCyc_GJ8V_2001_MONOMER, jk1136, MetaCyc_GJ8V_1178_MONOMER, jk0010, MetaCyc_GJ8V_1043_MONOMER, jk1010, MetaCyc_GJ8V_1045_MONOMER, jk1007, MetaCyc_GJ8V_1042_MONOMER, jk1009, MetaCyc_GJ8V_1044_MONOMER

Subsystem: Riboflavin metabolism